Organism: Mus musculus
Category: Metabolic
Propagated by homology from PW021920

## Description
A triglyceride (TG, triacylglycerol, TAG, or triacylglyceride) is an ester derived from glycerol and three fatty acids. Triglycerides are the main constituents of body fat in humans and other animals, as well as vegetable fat. They are also present in the blood to enable the bidirectional transference of adipose fat and blood glucose from the liver, and are a major component of human skin oils. (Wikipedia) De novo biosynthesis of triglycerides is also known as the phosphatidic acid pathway, and it is mainly associated with the liver and adipose tissue. All membrane-localized enzymes are coloured dark green in the image. First, dihydroxyacetone phosphate (or glycerone phosphate) from glycolysis is used by the cytosolic enzyme glycerol-3-phosphate dehydrogenase [NAD(+)] to synthesize sn-glycerol 3-phosphate. Second, the mitochondrial outer membrane enzyme glycerol-3-phosphate acyltransferase esterifies an acyl-group to the sn-1 position of sn-glycerol 3-phosphate to form 1-acyl-sn-glycerol 3-phosphate (lysophosphatidic acid or LPA). The next three steps are localized to the endoplasmic reticulum membrane. The enzyme 1-acyl-sn-glycerol-3-phosphate acyltransferase converts LPA into phosphatidic acid (1,2-diacyl-sn-glycerol 3-phosphate) by esterifying an acyl-group to the sn-2 position of the glycerol backbone. Next, magnesium-dependent phosphatidate phosphatase catalyzes the conversion of phosphatidic acid into diacylglycerol. Last, the enzyme diacylglycerol O-acyltransferase synthesizes triacylglycerol from diacylglycerol and a fatty acyl-CoA.

## Reactions among these elements
1. Dihydroxyacetone phosphate + NADH => Glycerol 3-phosphate + NAD; catalyst: Glycerol-3-phosphate dehydrogenase [NAD(+)], cytoplasmic (Gpd1)
2. Myristoleoyl-CoA + Glycerol 3-phosphate => Coenzyme A + LysoPA(14:1(9Z)/0:0); catalyst: Glycerol-3-phosphate acyltransferase (Gpam)
3. LysoPA(14:1(9Z)/0:0) + Osbondoyl-CoA => Coenzyme A + PA(14:1(9Z)/22:5(4Z,7Z,10Z,13Z,16Z)); catalyst: 1-Acyl-sn-glycerol-3-phosphate acyltransferase (Agpat2)
4. PA(14:1(9Z)/22:5(4Z,7Z,10Z,13Z,16Z)) + Water => DG(14:1(9Z)/22:5(4Z,7Z,10Z,13Z,16Z)/0:0) + Phosphate; catalyst: Phosphatidate phosphatase (Lpin1)
5. DG(14:1(9Z)/22:5(4Z,7Z,10Z,13Z,16Z)/0:0) + Meadoyl-CoA => TG(14:1(9Z)/22:5(4Z,7Z,10Z,13Z,16Z)/20:3(5Z,8Z,11Z)) + Coenzyme A; catalyst: Diacylglycerol O-acyltransferase

## Proteins
Glycerol-3-phosphate dehydrogenase [NAD(+)], cytoplasmic (Gpd1, P13707); Glycerol-3-phosphate dehydrogenase [NAD(+)], cytoplasmic (Gpd1, Q5DTS5); Glycerol-3-phosphate acyltransferase; 1-acyl-sn-glycerol-3-phosphate acyltransferase

## Genes in the diagram
Gpam, Agpat1, Lpin1, Dgat1

## Metabolites
Coenzyme A; DG(14:1(9Z)/22:5(4Z,7Z,10Z,13Z,16Z)/0:0); Dihydroxyacetone phosphate; Glycerol 3-phosphate; Hydrogen Ion; LysoPA(14:1(9Z)/0:0); Meadoyl-CoA; Myristoleoyl-CoA; NAD; NADH; Osbondoyl-CoA; PA(14:1(9Z)/22:5(4Z,7Z,10Z,13Z,16Z)); Phosphate; TG(14:1(9Z)/22:5(4Z,7Z,10Z,13Z,16Z)/20:3(5Z,8Z,11Z)); Water

Pathway: De Novo Triacylglycerol Biosynthesis TG(14:1(9Z)/22:5(4Z,7Z,10Z,13Z,16Z)/20:3(5Z,8Z,11Z)) (PW136834)